Glycerophospholipid metabolism in Lactobacillus crispatus
Subsystem of Lactobacillus crispatus strain UMNLC11 (Tjmoutinho/Lactobacillus), a genome-scale metabolic model of Lactobacillus crispatus. It holds 8 reactions and 8 genes.
The model file names no subsystems; reactions are grouped by the subsystem or pathway that their identifiers have in BiGG, VMH, KEGG or MetaCyc, so a group may be only a fragment of its pathway.

- H2O + Glycerophosphocholine => H+ + Glycerol-3-phosphate + Choline in the cytosol. sn-Glycero-3-phosphocholine glycerophosphohydrolase (EC 3.1.4.2, 3.1.4.46), encoded by 47770__SBML_DOTLSBML_DOT__peg_._2115 or 47770__SBML_DOTLSBML_DOT__peg_._39 or 47770__SBML_DOTLSBML_DOT__peg_._731.
- NADP + Glycerol-3-phosphate <=> NADPH + H+ + Glycerone-phosphate in the cytosol. sn-Glycerol-3-phosphate:NADP+ 2-oxidoreductase (EC 1.1.1.94), encoded by 47770__SBML_DOTLSBML_DOT__peg_._1363 or 47770__SBML_DOTLSBML_DOT__peg_._1363.
- NAD + Glycerol-3-phosphate <=> NADH + H+ + Glycerone-phosphate in the cytosol. sn-Glycerol-3-phosphate:NAD+ 2-oxidoreductase (EC 1.1.1.8, 1.1.1.94), encoded by 47770__SBML_DOTLSBML_DOT__peg_._1363 or 47770__SBML_DOTLSBML_DOT__peg_._1363.
- H2O + Glycerophosphoethanolamine <=> H+ + Glycerol-3-phosphate + Aminoethanol in the cytosol. sn-Glycero-3-phosphoethanolamine glycerophosphohydrolase (EC 3.1.4.2, 3.1.4.46), encoded by 47770__SBML_DOTLSBML_DOT__peg_._2115 or 47770__SBML_DOTLSBML_DOT__peg_._39 or 47770__SBML_DOTLSBML_DOT__peg_._731.
- CTP + Glycerol-3-phosphate <=> PPi + CDPglycerol in the cytosol. CTP:sn-glycerol-3-phosphate cytidylyltransferase (EC 2.7.7.39), encoded by 47770__SBML_DOTLSBML_DOT__peg_._1530.
- Aminoethanol <=> NH3 + Acetaldehyde in the cytosol. ethanolamine ammonia-lyase (acetaldehyde-forming) (EC 4.3.1.7), encoded by 47770__SBML_DOTLSBML_DOT__peg_._1335.
- ATP + Choline <=> ADP + H+ + Phosphocholine in the cytosol. ATP:choline phosphotransferase (EC 2.7.1.32), encoded by 47770__SBML_DOTLSBML_DOT__peg_._706.
- CTP + Phosphoethanolamine <=> PPi + CDPethanolamine in the cytosol. CTP:ethanolamine-phosphate cytidylyltransferase (EC 2.7.7.14), encoded by 47770__SBML_DOTLSBML_DOT__peg_._514.

Genes: 47770__SBML_DOTLSBML_DOT__peg_._1335, 47770__SBML_DOTLSBML_DOT__peg_._1363, 47770__SBML_DOTLSBML_DOT__peg_._2115, 47770__SBML_DOTLSBML_DOT__peg_._39, 47770__SBML_DOTLSBML_DOT__peg_._731, 47770__SBML_DOTLSBML_DOT__peg_._514, 47770__SBML_DOTLSBML_DOT__peg_._706, 47770__SBML_DOTLSBML_DOT__peg_._1530